Aminosugar metabolism in Rhizobium leguminosarum bv viciae WSM1481
Subsystem of AGORA2 Rhizobium leguminosarum bv viciae WSM1481, a genome-scale metabolic model of Rhizobium leguminosarum bv viciae WSM1481, version 2.01. It holds 15 reactions and 40 genes.

reaction | equation | compartment | EC | gene rule | PMID
AHEXASE3: Hexosaminidase | N,N-diacetylchitobiose + H2O ⇌ 2 N-acetyl-D-glucosamine | cytosol | 3.2.1.52 | RLEG19_RS0110885 or RLEG19_RS0131790 or RLEG19_RS0112480 | -
ACGAM2E: N-Acetylglucosamine 2-Epimerase | N-acetyl-D-glucosamine ⇌ N-acetyl-D-mannosamine | cytosol | 5.1.3.8 | RLEG19_RS0106290 | -
ACNAMS: N-acetylneuraminate synthase | N-acetyl-D-mannosamine + H2O + Phosphoenolpyruvate → N-acetylneuraminate + phosphate | cytosol | 2.5.1.56, 4.1.3.19 | RLEG19_RS0118120 | -
AMANK: N-Acetyl-D-Mannosamine Kinase | N-acetyl-D-mannosamine + ATP → N-acetyl-D-mannosamine 6-phosphate(2-) + ADP + H+ | cytosol | 2.7.1.60 | RLEG19_RS0110880 | -
AMANAPEr: N-acetylmannosamine 6-phosphate epimerase | N-acetyl-D-mannosamine 6-phosphate(2-) ⇌ N-acetyl-D-glucosamine 6-phosphate(2-) | cytosol | 5.1.3.9 | RLEG19_RS0117850 or RLEG19_RS0117885 | -
AGDC: N-Acetylglucosamine-6-Phosphate Deacetylase | N-acetyl-D-glucosamine 6-phosphate(2-) + H2O → Acetate + D-Glucosamine 6-phosphate | cytosol | 3.5.1.25 | RLEG19_RS0113115 | -
G6PDA: Glucosamine-6-Phosphate Deaminase | D-Glucosamine 6-phosphate + H2O → D-Fructose 6-phosphate + Ammonium | cytosol | 3.5.99.6 | RLEG19_RS0117855 or (RLEG19_RS0113120 or RLEG19_RS0108840 or RLEG19_RS0128990) | -
GF6PTA: Glutamine-Fructose-6-Phosphate Transaminase | D-Fructose 6-phosphate + L-glutamine → D-Glucosamine 6-phosphate + L-glutamate | cytosol | 2.6.1.16 | RLEG19_RS0127600 or RLEG19_RS0101010 | -
CDPGHL: CDPglucose 4,6-hydro-lyase | CDPglucose → CDP-4-dehydro-6-deoxy-D-glucose + H2O | cytosol | 4.2.1.45 | RLEG19_RS0115070 | -
SQD1: UDP-6-sulfo-6-deoxyglucose sulfohydrolase | H2O + UDP-6-sulfoquinovose → H+ + Sulfite + UDPglucose | cytosol | 3.13.1.1 | RLEG19_RS0109490 | -
UACMAMAT: beta-1,4-N-acetylmannosaminyltransferase | UDP-N-acetyl-D-mannosamine + Undecaprenyl diphospho N-acetyl-glucosamine ⇌ N-Acetyl-beta-D-mannosaminyl-1,4-N-acetyl-D- glucosaminyldiphosphoundecaprenol + H+ + UDP | cytosol | 2.4.1.187 | RLEG19_RS0117745 | -
UAGDP: UDP-N-Acetylglucosamine Diphosphorylase | N-Acetyl-D-glucosamine 1-phosphate + H+ + UTP → Diphosphate + UDP-N-acetyl-alpha-D-glucosamine(2-) | cytosol | 2.7.7.23 | (RLEG19_RS0101005 or RLEG19_RS0134600) and (RLEG19_RS0134600 or RLEG19_RS0101005) | -
UAG4E: UDP-N-Acetylglucosamine 4-Epimerase | UDP-N-acetyl-alpha-D-glucosamine(2-) ⇌ UDP-N-acetyl-D-galactosamine(2-) | cytosol | 5.1.3.7 | RLEG19_RS0118110 or RLEG19_RS0113420 or RLEG19_RS0135610 or RLEG19_RS0128460 or RLEG19_RS0109635 or RLEG19_RS0109500 or RLEG19_RS0118100 or RLEG19_RS0135625 or RLEG19_RS0123540 or RLEG19_RS0128365 or RLEG19_RS0126335 or RLEG19_RS0117040 or RLEG19_RS0105980 or RLEG19_RS0134580 or RLEG19_RS0116795 or RLEG19_RS0108990 or RLEG19_RS0114195 or RLEG19_RS0124625 | -
UAGAAT: UDP-N-acetylglucosamine acyltransferase | (R)-3-Hydroxytetradecanoyl-[acyl-carrier protein] + UDP-N-acetyl-alpha-D-glucosamine(2-) ⇌ acyl carrier protein + UDP-3-O-(3-hydroxytetradecanoyl)-N-acetylglucosamine | cytosol | 2.3.1.129 | RLEG19_RS0100230 | -
UAGCVT_r: UDP-N-acetylglucosamine 1-carboxyvinyltransferase (EC 2.5.1.7) | Phosphoenolpyruvate + UDP-N-acetyl-alpha-D-glucosamine(2-) ⇌ phosphate + UDP-N-acetyl-3-O-(1-carboxyvinyl)-D-glucosamine | cytosol | 2.5.1.7 | RLEG19_RS0117095 | -

Genes: RLEG19_RS0106290, RLEG19_RS0118120, RLEG19_RS0113115, RLEG19_RS0110885, RLEG19_RS0131790, RLEG19_RS0112480, RLEG19_RS0117850, RLEG19_RS0117885, RLEG19_RS0110880, RLEG19_RS0115070, RLEG19_RS0117855, RLEG19_RS0113120, RLEG19_RS0108840, RLEG19_RS0128990, RLEG19_RS0127600, RLEG19_RS0101010, RLEG19_RS0109490, RLEG19_RS0117745, RLEG19_RS0118110, RLEG19_RS0113420, RLEG19_RS0135610, RLEG19_RS0128460, RLEG19_RS0109635, RLEG19_RS0109500, RLEG19_RS0118100, RLEG19_RS0135625, RLEG19_RS0123540, RLEG19_RS0128365, RLEG19_RS0126335, RLEG19_RS0117040, RLEG19_RS0105980, RLEG19_RS0134580, RLEG19_RS0116795, RLEG19_RS0108990, RLEG19_RS0114195, RLEG19_RS0124625, RLEG19_RS0100230, RLEG19_RS0117095, RLEG19_RS0101005, RLEG19_RS0134600